# Butanoate metabolism - Rickettsia conorii subsp. heilongjiangensis
KEGG pathway rhe00650
Organism: Rickettsia conorii subsp. heilongjiangensis (Prokaryotes > Bacteria > Alphaproteobacteria > Rickettsia)
The steps and any description are KEGG's general ones. This genome's genes are matched to them by orthology.
Only part of this genome's gene assignments is listed here.
Class: Metabolism > Carbohydrate metabolism

Reactions:
- Acetyl-CoA <=> Acetoacetyl-CoA. 2 Acetyl-CoA <=> CoA + Acetoacetyl-CoA (R00238, EC 2.3.1.9). Catalysed by acetyl-CoA C-acetyltransferase: Rh054_06225.
- Acetoacetate <=> (R)-3-Hydroxybutanoate. (R)-3-Hydroxybutanoate + NAD+ <=> Acetoacetate + NADH + H+ (R01361, EC 1.1.1.30). Catalysed by 3-hydroxybutyrate dehydrogenase: Rh054_07415.
- Succinate semialdehyde => Succinate. Succinate semialdehyde + NAD+ + H2O <=> Succinate + NADH + H+ (R00713, EC 1.2.1.16). Catalysed by succinate-semialdehyde dehydrogenase / glutarate-semialdehyde dehydrogenase: Rh054_03495.
- Succinate semialdehyde => Succinate. Succinate semialdehyde + NADP+ + H2O <=> Succinate + NADPH + H+ (R00714, EC 1.2.1.16, 1.2.1.79). Catalysed by succinate-semialdehyde dehydrogenase / glutarate-semialdehyde dehydrogenase: Rh054_03495.
- Acetoacetate <=> Acetoacetyl-CoA. Succinyl-CoA + Acetoacetate <=> Succinate + Acetoacetyl-CoA (R00410, EC 2.8.3.5). Catalysed by 3-oxoacid CoA-transferase subunit A: Rh054_04990; 3-oxoacid CoA-transferase subunit B: Rh054_04995.
- Succinate <=> Fumarate. Quinone + Succinate <=> Hydroquinone + Fumarate (R02164, EC 1.3.5.1). Catalysed by succinate dehydrogenase flavoprotein subunit: sdhA (Rh054_01010); succinate dehydrogenase iron-sulfur subunit: sdhB (Rh054_00425); succinate dehydrogenase cytochrome b subunit: Rh054_00995; succinate dehydrogenase membrane anchor subunit: Rh054_01005.
